A KEGG organism pathway
Organism: Camellia sinensis (tea plant) (Eukaryotes > Plants > Eudicots > Tea family) (part 5 of 14)
Derived from the reference map by orthology, which does not show that the pathway is active here.

Reaction sequence 44:
(3) Quinolinate <=> Nicotinate D-ribonucleotide. Nicotinate D-ribonucleotide + Diphosphate + CO2 <=> Quinolinate + 5-Phospho-alpha-D-ribose 1-diphosphate (R03348, EC 2.4.2.19). Catalysed by nicotinate-nucleotide pyrophosphorylase (carboxylating): 114261073, QPT (114299469).
(4) Nicotinate D-ribonucleotide <=> Deamino-NAD+. ATP + Nicotinate D-ribonucleotide <=> Diphosphate + Deamino-NAD+ (R03005, EC 2.7.7.1, 2.7.7.18). Catalysed by nicotinamide mononucleotide adenylyltransferase: NMNAT (114307367).
(5) Deamino-NAD+ <=> NAD+. ATP + Deamino-NAD+ + L-Glutamine + H2O <=> AMP + Diphosphate + NAD+ + L-Glutamate (R00257, EC 6.3.5.1). Catalysed by NAD+ synthase (glutamine-hydrolysing): 114263694.

Reaction sequence 45:
(1) Pantothenate <=> D-4'-Phosphopantothenate. ATP + Pantothenate <=> ADP + D-4'-Phosphopantothenate (R03018, EC 2.7.1.33). Catalysed by type II pantothenate kinase: PANK1 (114299959).
(2) D-4'-Phosphopantothenate <=> (R)-4'-Phosphopantothenoyl-L-cysteine. ATP + D-4'-Phosphopantothenate + L-Cysteine <=> AMP + Diphosphate + (R)-4'-Phosphopantothenoyl-L-cysteine (R04230, EC 6.3.2.51). Catalysed by phosphopantothenate---cysteine ligase (ATP): 114260205, 114324090.
(3) (R)-4'-Phosphopantothenoyl-L-cysteine <=> Pantetheine 4'-phosphate. (R)-4'-Phosphopantothenoyl-L-cysteine <=> Pantetheine 4'-phosphate + CO2 (R03269, EC 4.1.1.36). Catalysed by phosphopantothenoylcysteine decarboxylase: 114319828.
(4) Pantetheine 4'-phosphate <=> Dephospho-CoA. ATP + Pantetheine 4'-phosphate <=> Diphosphate + Dephospho-CoA (R03035, EC 2.7.7.3). Catalysed by pantetheine-phosphate adenylyltransferase: 114257614, 114260435, COAD (114289589).
(5) Dephospho-CoA <=> CoA. ATP + Dephospho-CoA <=> ADP + CoA (R00130, EC 2.7.1.24). Catalysed by dephospho-CoA kinase: 114295538, ATCOAE (114305844).

Reaction sequence 46:
(1) Pimeloyl-[acyl-carrier protein] <=> 8-Amino-7-oxononanoate. Pimeloyl-[acyl-carrier protein] + L-Alanine <=> 8-Amino-7-oxononanoate + Acyl-carrier protein + CO2 (R10124, EC 2.3.1.47). Catalysed by 8-amino-7-oxononanoate synthase: 114314893.
(2) New starting compound: Pimeloyl-CoA <=> 8-Amino-7-oxononanoate. Pimeloyl-CoA + L-Alanine <=> 8-Amino-7-oxononanoate + CoA + CO2 (R03210, EC 2.3.1.47). Catalysed by 8-amino-7-oxononanoate synthase: 114314893.
(3) 8-Amino-7-oxononanoate <=> 7,8-Diaminononanoate. S-Adenosyl-L-methionine + 8-Amino-7-oxononanoate <=> S-Adenosyl-4-methylthio-2-oxobutanoate + 7,8-Diaminononanoate (R03231, EC 2.6.1.62). Catalysed by bifunctional dethiobiotin synthetase / spermidine---8-amino-7-oxononanoate transaminase: BIO1 (114267757).
(4) 7,8-Diaminononanoate <=> Dethiobiotin. ATP + 7,8-Diaminononanoate + CO2 <=> ADP + Orthophosphate + Dethiobiotin (R03182, EC 6.3.3.3). Catalysed by bifunctional dethiobiotin synthetase / spermidine---8-amino-7-oxononanoate transaminase: BIO1.
(5) Dethiobiotin <=> Biotin. Dethiobiotin + Sulfur donor + 2 S-Adenosyl-L-methionine + 2 e- + 2 H+ <=> Biotin + 2 L-Methionine + 2 5'-Deoxyadenosine (R01078, EC 2.8.1.6). Catalysed by biotin synthase: BIO2 (114285890).

Reaction sequence 47:
(1) Palmitoyl-CoA <=> 3-Dehydrosphinganine. Palmitoyl-CoA + L-Serine <=> 3-Dehydrosphinganine + CoA + CO2 (R01281, EC 2.3.1.50). Catalysed by serine palmitoyltransferase: 114261584, 114285736, 114310832, 114312089.
(2) 3-Dehydrosphinganine <=> Sphinganine. Sphinganine + NADP+ <=> 3-Dehydrosphinganine + NADPH + H+ (R02978, EC 1.1.1.102). Catalysed by 3-dehydrosphinganine reductase: TSC10A (114284435).
(3) Sphinganine <=> Dihydroceramide. Acyl-CoA + Sphinganine <=> CoA + Dihydroceramide (R06517, EC 2.3.1.291, 2.3.1.297). Catalysed by very-long-chain ceramide synthase: 114268189, 114271794, 114283433; ceramide synthase: LOH2 (114264035).
(4) Dihydroceramide <=> N-Acylsphingosine. Dihydroceramide + 2 Ferrocytochrome b5 + Oxygen + 2 H+ <=> N-Acylsphingosine + 2 Ferricytochrome b5 + 2 H2O (R06519, EC 1.14.19.17). Catalysed by sphingolipid 4-desaturase/C4-monooxygenase: 114287006, 114305159, 114318032.
(5) N-Acylsphingosine <=> Sphingosine. N-Acylsphingosine + H2O <=> Fatty acid + Sphingosine (R01494, EC 3.5.1.23). Catalysed by neutral ceramidase: 114265666, 114270219, 114315237.

Reaction sequence 48:
(1) (Glc)3 (GlcNAc)2 (Man)9 (Asn)1 <=> (Glc)2 (GlcNAc)2 (Man)9 (Asn)1. H2O + G00009 <=> beta-D-Glucose + G00171 (R05979, EC 3.2.1.106). Catalysed by mannosyl-oligosaccharide glucosidase: 114310315.
(2) (Glc)2 (GlcNAc)2 (Man)9 (Asn)1 <=> (Glc)1 (GlcNAc)2 (Man)9 (Asn)1. H2O + G00171 <=> D-Glucose + G00010 (R05980, EC 3.2.1.207). Catalysed by mannosyl-oligosaccharide alpha-1,3-glucosidase: RSW3 (114317836).
(3) (Glc)1 (GlcNAc)2 (Man)9 (Asn)1 <=> (GlcNAc)2 (Man)9 (Asn)1. H2O + G00010 <=> D-Glucose + G00011 (R05981, EC 3.2.1.207). Catalysed by mannosyl-oligosaccharide alpha-1,3-glucosidase: RSW3.
(4) (GlcNAc)2 (Man)9 (Asn)1 <=> (GlcNAc)2 (Man)8 (Asn)1. H2O + G00011 <=> D-Mannose + G10694 (R06722, EC 3.2.1.209). Catalysed by endoplasmic reticulum Man9GlcNAc2 1,2-alpha-mannosidase: 114301034.
(5) (GlcNAc)2 (Man)8 (Asn)1 <=> (GlcNAc)2 (Man)5 (Asn)1. G10694 + 3 H2O <=> G00012 + 3 D-Mannose (R12479, EC 3.2.1.113). Catalysed by mannosyl-oligosaccharide alpha-1,2-mannosidase: MNS1 (114274336).

Reaction sequence 49:
(1) D-Glucose 1-phosphate <=> UDP-glucose. UTP + D-Glucose 1-phosphate <=> Diphosphate + UDP-glucose (R00289, EC 2.7.7.64, 2.7.7.9). Catalysed by UTP--glucose-1-phosphate uridylyltransferase: 114294896, 114310517, 114323250; UDP-sugar pyrophosphorylase: USP (114267052); UTP---glucose-1-phosphate uridylyltransferase: UGP3 (114266306).
(2) UDP-glucose <=> Amylose. UDP-glucose + Amylose <=> UDP + Amylose (R00292, EC 2.4.1.242). Catalysed by granule-bound starch synthase: 114267281, 114283590, 114296699, 114305822, 114306952.
(3) From the substrate of step 1: D-Glucose 1-phosphate <=> ADP-glucose. ATP + D-Glucose 1-phosphate <=> Diphosphate + ADP-glucose (R00948, EC 2.7.7.27). Catalysed by glucose-1-phosphate adenylyltransferase: 114261572, 114271642, 114271644, 114288807, 114298772, 114303419, 114311956, 114312362, 114314313, APL1 (114316182).
(4) ADP-glucose <=> Amylose. ADP-glucose + Amylose <=> ADP + Amylose (R02421, EC 2.4.1.21, 2.4.1.242). Catalysed by starch synthase: 114277189, SS3 (114277906), SS4 (114297229), 114312627, SS2 (114314449), SS1 (114316156); granule-bound starch synthase: 114267281, 114283590, 114296699, 114305822, 114306952.
(5) Amylose <=> Starch (R02110, EC 2.4.1.18). Catalysed by 1,4-alpha-glucan branching enzyme: EMB2729 (114271959), 114284252, 114323257.

Reaction sequence 50:
(1) GTP <=> (8S)-3',8-Cyclo-7,8-dihydroguanosine 5'-triphosphate. GTP + S-Adenosyl-L-methionine + Reduced acceptor <=> (8S)-3',8-Cyclo-7,8-dihydroguanosine 5'-triphosphate + 5'-Deoxyadenosine + L-Methionine + Acceptor (R09394, EC 4.1.99.22). Catalysed by GTP 3',8-cyclase: CNX2 (114262969).
(2) (8S)-3',8-Cyclo-7,8-dihydroguanosine 5'-triphosphate <=> Precursor Z. (8S)-3',8-Cyclo-7,8-dihydroguanosine 5'-triphosphate + H2O <=> Precursor Z + Diphosphate (R11372, EC 4.6.1.17). Catalysed by cyclic pyranopterin monophosphate synthase: CNX3 (114297157).
(3) Precursor Z <=> Molybdopterin. Precursor Z + 2 Thiocarboxy-[sulfur-carrier protein] <=> Molybdopterin + 2 Sulfur-carrier protein (R09395, EC 2.8.1.12). Catalysed by molybdopterin synthase catalytic subunit: 114273606, 114322202.
(4) Molybdopterin <=> Adenylated molybdopterin. ATP + Molybdopterin <=> Diphosphate + Adenylated molybdopterin (R09726, EC 2.7.7.75). Catalysed by gephyrin: 114314616.
(5) Adenylated molybdopterin <=> Molybdoenzyme molybdenum cofactor. Adenylated molybdopterin + Molybdate <=> Molybdoenzyme molybdenum cofactor + AMP + H2O (R09735, EC 2.10.1.1). Catalysed by gephyrin: 114314616.

Reaction sequence 51:
(1) IMP <=> N6-(1,2-Dicarboxyethyl)-AMP. GTP + IMP + L-Aspartate <=> GDP + Orthophosphate + N6-(1,2-Dicarboxyethyl)-AMP (R01135, EC 6.3.4.4). Catalysed by adenylosuccinate synthase: 114259814, 114262677, 114262687, 114291093, 114311730.
(2) N6-(1,2-Dicarboxyethyl)-AMP <=> AMP. N6-(1,2-Dicarboxyethyl)-AMP <=> Fumarate + AMP (R01083, EC 4.3.2.2). Catalysed by adenylosuccinate lyase: 114262762, 114263572, 114274913, 114291307, 114294153.
(3) AMP <=> ADP. ATP + AMP <=> 2 ADP (R00127, EC 2.7.4.3). Catalysed by adenylate kinase: 114255883, AMK2 (114262085), 114266790, 114274840, 114283112, 114286267, 114292167, 114293369, 114297037, 114301703, 114309923, 114312385, 114314001, 114315576, 114315578, 114316170; adenylate kinase: AAK6 (114269859), 114313547.
(4) ADP <=> ATP. ATP + NDP <=> ADP + Nucleoside triphosphate (R00331, EC 2.7.4.6). Catalysed by nucleoside-diphosphate kinase: 114263021, NDPK2, 114268670, 114271507, 114285621, 114285830, 114292832, 114309957.

Reaction sequence 52:
(1) 9'-cis-Neoxanthin <=> Xanthoxin. 9'-cis-Neoxanthin + Oxygen <=> Xanthoxin + C25-Allenic-apo-aldehyde (R06952, EC 1.13.11.51). Catalysed by 9-cis-epoxycarotenoid dioxygenase: 114282383, 114282858, 114286258, 114292414, 114301623, 114323809, NCED4 (114323833).
(2) New starting compound: 9-cis-Violaxanthin <=> Xanthoxin. 9-cis-Violaxanthin + Oxygen <=> Xanthoxin + C25-Epoxy-apo-aldehyde (R06953, EC 1.13.11.51). Catalysed by 9-cis-epoxycarotenoid dioxygenase: 114282383, 114282858, 114286258, 114292414, 114301623, 114323809, NCED4.
(3) Xanthoxin <=> Abscisic aldehyde. Xanthoxin + NAD+ <=> Abscisic aldehyde + NADH + H+ (R06954, EC 1.1.1.288). Catalysed by xanthoxin dehydrogenase: ABA2 (114297049).
(4) Abscisic aldehyde <=> Abscisate. Abscisic aldehyde + H2O + Oxygen <=> Abscisate + Hydrogen peroxide (R06957, EC 1.2.3.14). Catalysed by abscisic-aldehyde oxidase: 114271166.

Reaction sequence 53:
(1) Phosphoenolpyruvate <=> Oxaloacetate. Reaction R00345 (114257092, 114260553, 114262823, 114268510, 114292998, 114302707), as in step 1 of reaction sequence 37.
(2) Oxaloacetate <=> (S)-Malate. (S)-Malate + NADP+ <=> Oxaloacetate + NADPH + H+ (R00343, EC 1.1.1.82). Catalysed by malate dehydrogenase (NADP+): 114321212, 114322741.
(3) (S)-Malate <=> Pyruvate + CO2. (S)-Malate + NADP+ <=> Pyruvate + CO2 + NADPH + H+ (R00216, EC 1.1.1.40). Catalysed by malate dehydrogenase (oxaloacetate-decarboxylating)(NADP+): 114258903, 114261363, 114275360, 114285452, 114295493, 114296210, 114297608, 114319188.
(4) Pyruvate <=> Phosphoenolpyruvate. Reaction R00206 (114268500, 114292731), as in step 8 of reaction sequence 37.

Reaction sequence 54:
(1) Glycine + Lipoylprotein <=> [Protein]-S8-aminomethyldihydrolipoyllysine + CO2 (R03425, EC 1.4.4.2). Catalysed by glycine cleavage system P protein (glycine dehydrogenase): 114294025, 114319217, 114322667.
(2) [Protein]-S8-aminomethyldihydrolipoyllysine + Tetrahydrofolate <=> Dihydrolipoylprotein + 5,10-Methylenetetrahydrofolate + Ammonia (R04125, EC 2.1.2.10). Catalysed by glycine cleavage system T protein (aminomethyltransferase): 114294074.
(3) Dihydrolipoylprotein <=> Lipoylprotein. Dihydrolipoylprotein + NAD+ <=> Lipoylprotein + NADH + H+ (R03815, EC 1.8.1.4). Catalysed by dihydrolipoyl dehydrogenase: 114258636, 114277661, 114291759.
(4) From the substrate of step 2: Glycine + Tetrahydrofolate <=> Ammonia + 5,10-Methylenetetrahydrofolate. Reaction R01221 (114294025, 114319217, 114322667, 114258636, 114277661, 114291759, 114294074, 114265896, 114267952, 114271541, 114298477, 114304350, 114308510), as in step 10 of reaction sequence 14.

Reaction sequence 55:
(1) 3-Methyl-2-oxobutanoic acid + Acetyl-CoA <=> alpha-Isopropylmalate. alpha-Isopropylmalate + CoA <=> Acetyl-CoA + 3-Methyl-2-oxobutanoic acid + H2O (R01213, EC 2.3.3.13). Catalysed by 2-isopropylmalate synthase: 114302839, 114302852, 114309539, 114312986.
(2) alpha-Isopropylmalate => (2R,3S)-3-Isopropylmalate. alpha-Isopropylmalate <=> 2-Isopropylmaleate + H2O (R03968, EC 4.2.1.33). Catalysed by 3-isopropylmalate/(R)-2-methylmalate dehydratase large subunit: 114261229, 114312831; 3-isopropylmalate/(R)-2-methylmalate dehydratase small subunit: 114318754. Then: (2R,3S)-3-Isopropylmalate <=> 2-Isopropylmaleate + H2O (R04001, EC 4.2.1.33). Catalysed by 3-isopropylmalate/(R)-2-methylmalate dehydratase large subunit: 114261229, 114312831; 3-isopropylmalate/(R)-2-methylmalate dehydratase small subunit: 114318754.
(3) (2R,3S)-3-Isopropylmalate <=> 4-Methyl-2-oxopentanoate. (2R,3S)-3-Isopropylmalate + NAD+ <=> (2S)-2-Isopropyl-3-oxosuccinate + NADH + H+ (R04426, EC 1.1.1.85). Catalysed by 3-isopropylmalate dehydrogenase: 114263094, 114318573, 114321120. Then: 4-Methyl-2-oxopentanoate + CO2 <=> (2S)-2-Isopropyl-3-oxosuccinate (R01652). Non-enzymatic.

Reaction sequence 56 (genes listed for only part of it):
(1) Acetyl-CoA <=> Malonyl-CoA. ATP + Acetyl-CoA + HCO3- <=> ADP + Orthophosphate + Malonyl-CoA (R00742, EC 6.4.1.2). Catalysed by acetyl-CoA carboxylase, biotin carboxylase subunit: CAC2 (114272453); acetyl-CoA carboxylase carboxyl transferase subunit alpha: 114267698, CAC3 (114270152), 114296729; acetyl-CoA carboxylase carboxyl transferase subunit beta: accD (14412432); acetyl-CoA carboxylase biotin carboxyl carrier protein: CAC1 (114258619), 114271387, 114310482; acetyl-CoA carboxylase / biotin carboxylase 1: 114306527, 114306683.
(2) Malonyl-CoA <=> Malonyl-[acyl-carrier protein]. Malonyl-CoA + Acyl-carrier protein <=> CoA + Malonyl-[acyl-carrier protein] (R01626, EC 2.3.1.39). Catalysed by [acyl-carrier-protein] S-malonyltransferase: EMB3147 (114261783).
(3) From the substrate of step 1: Acetyl-CoA <=> Acetyl-[acyl-carrier protein]. Reaction R01624. No gene is listed for this step.
(4) Acetyl-[acyl-carrier protein] + Malonyl-[acyl-carrier protein] <=> Acetoacetyl-[acp]. Reaction R04355 (114258336, FAB1, 114278093, 114280982, 114283210, 114287203, 114300910, 114321987), as in step 1 of reaction sequence 1.
  Alternative to steps 3-4: Acetyl-CoA + Malonyl-[acyl-carrier protein] <=> Acetoacetyl-[acp]. Acetyl-CoA + Malonyl-[acyl-carrier protein] <=> Acetoacetyl-[acp] + CoA + CO2 (R10707, EC 2.3.1.180). Catalysed by 3-oxoacyl-[acyl-carrier-protein] synthase III: 114265021, 114282436.

Reaction sequence 57:
(1) sn-Glycerol 3-phosphate <=> 1-Acyl-sn-glycerol 3-phosphate. sn-Glycerol 3-phosphate + Acyl-CoA <=> 1-Acyl-sn-glycerol 3-phosphate + CoA (R00851, EC 2.3.1.15). Catalysed by glycerol-3-phosphate O-acyltransferase: ATS1 (114278206); glycerol-3-phosphate O-acyltransferase 3/4: 114293992; glycerol-3-phosphate acyltransferase: GPAT1 (114267102), GPAT3 (114275219), 114283137, 114297081, GPAT6 (114308008).
(2) 1-Acyl-sn-glycerol 3-phosphate <=> Phosphatidate. Phosphatidate + CoA <=> 1-Acyl-sn-glycerol 3-phosphate + Acyl-CoA (R02241, EC 2.3.1.51). Catalysed by 1-acyl-sn-glycerol-3-phosphate acyltransferase: 114258185, ATS2 (114301173); lysocardiolipin and lysophospholipid acyltransferase: LPAT5 (114314692), LPAT4 (114318041); lysophospholipid acyltransferase: 114273063; lysophosphatidic acid acyltransferase / lysophosphatidylinositol acyltransferase: 114265514, 114312754, 114312755; TAG lipase / steryl ester hydrolase / phospholipase A2 / LPA acyltransferase: 114284109, 114288695.
(3) Phosphatidate <=> 1,2-Diacyl-sn-glycerol. Phosphatidate + H2O <=> 1,2-Diacyl-sn-glycerol + Orthophosphate (R02239, EC 3.1.3.4). Catalysed by phosphatidate phosphatase LPIN: 114270325, PAH1 (114297496), 114319595.
(4) 1,2-Diacyl-sn-glycerol <=> Triacylglycerol. Triacylglycerol + CoA <=> 1,2-Diacyl-sn-glycerol + Acyl-CoA (R02251, EC 2.3.1.20). Catalysed by diacylglycerol O-acyltransferase 1: 114276617; diacylglycerol O-acyltransferase 2, plant: 114266040, 114278842; diacylglycerol O-acyltransferase 3, plant: DGAT3 (114287448); diacylglycerol/phytol O-acyltransferase: PES1 (114311335), 114311655.

Reaction sequence 58:
(1) Octanoyl-[acp] <=> [Lipoyl-carrier protein E2]-N6-octanoyl-L-lysine. Octanoyl-[acp] + Lipoyl-carrier protein E2 <=> [Lipoyl-carrier protein E2]-N6-octanoyl-L-lysine + Acyl-carrier protein (R12427, EC 2.3.1.181). Catalysed by lipoyl(octanoyl) transferase: 114273993.
(2) [Lipoyl-carrier protein E2]-N6-octanoyl-L-lysine <=> Enzyme N6-(dihydrolipoyl)lysine. [Lipoyl-carrier protein E2]-N6-octanoyl-L-lysine + [Fe-S] cluster scaffold protein carrying a [4Fe-4S]2+ cluster + 2 S-Adenosyl-L-methionine + 2 Reduced [2Fe-2S] ferredoxin + 8 H+ <=> Enzyme N6-(dihydrolipoyl)lysine + [Fe-S] cluster scaffold protein + 2 Hydrogen sulfide + 4 Fe2+ + 2 L-Methionine + 2 5'-Deoxyadenosine + 2 Oxidized [2Fe-2S] ferredoxin (R12423, EC 2.8.1.8). Catalysed by lipoyl synthase: 114267054, 114269284.
(3) From the substrate of step 1: Octanoyl-[acp] <=> [Glycine cleavage system H]-N6-octanoyl-L-lysine. Octanoyl-[acp] + Glycine cleavage system H <=> [Glycine cleavage system H]-N6-octanoyl-L-lysine + Acyl-carrier protein (R12428, EC 2.3.1.181). Catalysed by lipoyl(octanoyl) transferase: 114273993; lipoyl(octanoyl) transferase 2: 114269936, 114302335.
(4) [Glycine cleavage system H]-N6-octanoyl-L-lysine <=> Dihydrolipoylprotein. [Glycine cleavage system H]-N6-octanoyl-L-lysine + [Fe-S] cluster scaffold protein carrying a [4Fe-4S]2+ cluster + 2 S-Adenosyl-L-methionine + 2 Reduced [2Fe-2S] ferredoxin + 8 H+ <=> Dihydrolipoylprotein + [Fe-S] cluster scaffold protein + 2 Hydrogen sulfide + 4 Fe2+ + 2 L-Methionine + 2 5'-Deoxyadenosine + 2 Oxidized [2Fe-2S] ferredoxin (R12424, EC 2.8.1.8). Catalysed by lipoyl synthase: 114267054, 114269284.

Reaction sequence 59:
(1) D-Fructose 6-phosphate <=> D-Glucosamine 6-phosphate. L-Glutamine + D-Fructose 6-phosphate <=> L-Glutamate + D-Glucosamine 6-phosphate (R00768, EC 2.6.1.16). Catalysed by glutamine---fructose-6-phosphate transaminase (isomerizing): 114285290, GFAT (114285811).
(2) D-Glucosamine 6-phosphate <=> N-Acetyl-D-glucosamine 6-phosphate. Acetyl-CoA + D-Glucosamine 6-phosphate <=> CoA + N-Acetyl-D-glucosamine 6-phosphate (R02058, EC 2.3.1.4). Catalysed by glucosamine-phosphate N-acetyltransferase: GNA1 (114288413).
(3) N-Acetyl-D-glucosamine 6-phosphate <=> N-Acetyl-alpha-D-glucosamine 1-phosphate (R08193, EC 5.4.2.3). Catalysed by phosphoacetylglucosamine mutase: 114279498.
(4) N-Acetyl-alpha-D-glucosamine 1-phosphate <=> UDP-N-acetyl-alpha-D-glucosamine. UTP + N-Acetyl-alpha-D-glucosamine 1-phosphate <=> Diphosphate + UDP-N-acetyl-alpha-D-glucosamine (R00416, EC 2.7.7.23). Catalysed by UDP-N-acetylglucosamine/UDP-N-acetylgalactosamine diphosphorylase: 114261598.

Reaction sequence 60:
(1) Chorismate <=> Prephenate (R01715, EC 5.4.99.5). Catalysed by chorismate mutase: CM2 (114258407), 114291075, 114291789, 114303310, CM3 (114309548).
(2) Prephenate <=> L-Arogenate. Oxaloacetate + L-Arogenate <=> L-Aspartate + Prephenate (R01731, EC 2.6.1.78). Catalysed by bifunctional aspartate aminotransferase and glutamate/aspartate-prephenate aminotransferase: 114279547, 114301446, 114314303, 114322129, 114322130. Alternatively: L-Arogenate + 2-Oxoglutarate <=> Prephenate + L-Glutamate (R07276, EC 2.6.1.79). Catalysed by bifunctional aspartate aminotransferase and glutamate/aspartate-prephenate aminotransferase: 114279547, 114301446, 114314303, 114322129, 114322130.
(3) L-Arogenate <=> L-Phenylalanine. L-Arogenate <=> L-Phenylalanine + H2O + CO2 (R00691, EC 4.2.1.51, 4.2.1.91). Catalysed by arogenate/prephenate dehydratase: 114259068, 114263982, 114265902, 114272377, 114287550, ADT2 (114294733), 114313713, 114317503, 114323756.

Reaction sequence 61:
(1) L-Ornithine <=> L-Glutamate 5-semialdehyde. L-Ornithine + 2-Oxoglutarate <=> L-Glutamate 5-semialdehyde + L-Glutamate (R00667, EC 2.6.1.13). Catalysed by ornithine--oxo-acid transaminase: 114276511, 114291122, 114294609.
(2) L-Glutamate 5-semialdehyde <=> (S)-1-Pyrroline-5-carboxylate. L-Glutamate 5-semialdehyde <=> (S)-1-Pyrroline-5-carboxylate + H2O (R03314). Non-enzymatic.
(3) (S)-1-Pyrroline-5-carboxylate <=> L-Proline. L-Proline + NAD+ <=> (S)-1-Pyrroline-5-carboxylate + NADH + H+ (R01248, EC 1.5.1.2). Catalysed by pyrroline-5-carboxylate reductase: 114261261, 114276844, 114285694, P5CR (114312318). Alternatively: L-Proline + NADP+ <=> (S)-1-Pyrroline-5-carboxylate + NADPH + H+ (R01251, EC 1.5.1.2). Catalysed by pyrroline-5-carboxylate reductase: 114261261, 114276844, 114285694, P5CR.
(4) L-Proline <=> (S)-1-Pyrroline-5-carboxylate. L-Proline + Quinone <=> (S)-1-Pyrroline-5-carboxylate + Hydroquinone (R01253, EC 1.5.5.2). Catalysed by proline dehydrogenase: 114307834, 114311057.

Reaction sequence 62:
(1) 5-(2-Hydroxyethyl)-4-methylthiazole <=> 4-Methyl-5-(2-phosphooxyethyl)thiazole. ATP + 5-(2-Hydroxyethyl)-4-methylthiazole <=> ADP + 4-Methyl-5-(2-phosphooxyethyl)thiazole (R04448, EC 2.7.1.50). Catalysed by hydroxyethylthiazole kinase: 114311163.
(2) New starting compound: 4-Amino-5-hydroxymethyl-2-methylpyrimidine <=> 4-Amino-2-methyl-5-(phosphooxymethyl)pyrimidine. ATP + 4-Amino-5-hydroxymethyl-2-methylpyrimidine <=> ADP + 4-Amino-2-methyl-5-(phosphooxymethyl)pyrimidine (R03471, EC 2.7.1.49). Catalysed by hydroxymethylpyrimidine kinase / phosphomethylpyrimidine kinase / thiamine-phosphate diphosphorylase: TH1.
(3) 4-Amino-2-methyl-5-(phosphooxymethyl)pyrimidine <=> 4-Amino-5-hydroxymethyl-2-methylpyrimidine diphosphate. Reaction R04509 (TH1), as in step 4 of reaction sequence 39.
(4) 4-Amino-5-hydroxymethyl-2-methylpyrimidine diphosphate + 4-Methyl-5-(2-phosphooxyethyl)thiazole <=> Thiamin monophosphate. 4-Amino-5-hydroxymethyl-2-methylpyrimidine diphosphate + 4-Methyl-5-(2-phosphooxyethyl)thiazole <=> Diphosphate + Thiamin monophosphate (R03223, EC 2.5.1.3). Catalysed by hydroxymethylpyrimidine kinase / phosphomethylpyrimidine kinase / thiamine-phosphate diphosphorylase: TH1.

Reaction sequence 63:
(1) Lycopene <=> delta-Carotene (R06963, EC 5.5.1.18). Catalysed by lycopene epsilon-cyclase: LUT2 (114276622).
(2) delta-Carotene <=> alpha-Carotene (R06962, EC 5.5.1.19). Catalysed by lycopene beta-cyclase: 114276727.
(3) alpha-Carotene <=> Zeinoxanthin. alpha-Carotene + 2 Reduced ferredoxin + H+ + Oxygen <=> Zeinoxanthin + 2 Oxidized ferredoxin + H2O (R07530, EC 1.14.15.24, 1.14.-.-). Catalysed by beta-carotene 3-hydroxylase: 114310406; beta-ring hydroxylase: CYP97A3 (114291572).
(4) Zeinoxanthin <=> Lutein. Zeinoxanthin + [Reduced NADPH---hemoprotein reductase] + Oxygen <=> Lutein + [Oxidized NADPH---hemoprotein reductase] + H2O (R07531, EC 1.14.14.158). Catalysed by carotenoid epsilon hydroxylase: 114262489, LUT1 (114262504).

Reaction sequence 64:
(1) Violaxanthin <=> Antheraxanthin. Violaxanthin + Ascorbate <=> Antheraxanthin + Dehydroascorbate + H2O (R07178, EC 1.23.5.1). Catalysed by violaxanthin de-epoxidase: NPQ1 (114301681).
(2) Antheraxanthin <=> Zeaxanthin. Antheraxanthin + Ascorbate <=> Zeaxanthin + Dehydroascorbate + H2O (R07179, EC 1.23.5.1). Catalysed by violaxanthin de-epoxidase: NPQ1.
(3) Zeaxanthin <=> Antheraxanthin. Zeaxanthin + 2 Reduced ferredoxin + 2 H+ + Oxygen <=> Antheraxanthin + 2 Oxidized ferredoxin + H2O (R06946, EC 1.14.15.21). Catalysed by zeaxanthin epoxidase: 114270560, ABA1 (114312109).
(4) Antheraxanthin <=> Violaxanthin. Antheraxanthin + 2 Reduced ferredoxin + 2 H+ + Oxygen <=> Violaxanthin + 2 Oxidized ferredoxin + H2O (R06947, EC 1.14.15.21). Catalysed by zeaxanthin epoxidase: 114270560, ABA1.

Reaction sequence 65:
(1) Lycopene <=> gamma-Carotene (R05341, EC 5.5.1.19). Catalysed by lycopene beta-cyclase: 114276727.
(2) gamma-Carotene <=> beta-Carotene (R03824, EC 5.5.1.19). Catalysed by lycopene beta-cyclase: 114276727.
(3) beta-Carotene => beta-Cryptoxanthin. beta-Carotene + 2 Reduced ferredoxin + H+ + Oxygen <=> beta-Cryptoxanthin + 2 Oxidized ferredoxin + H2O (R07558, EC 1.14.15.24, 1.14.-.-). Catalysed by beta-carotene 3-hydroxylase: 114310406; beta-ring hydroxylase: CYP97A3.
(4) beta-Cryptoxanthin => Zeaxanthin. beta-Cryptoxanthin + 2 Reduced ferredoxin + H+ + Oxygen <=> Zeaxanthin + 2 Oxidized ferredoxin + H2O (R07559, EC 1.14.15.24, 1.14.-.-). Catalysed by beta-carotene 3-hydroxylase: 114310406; beta-ring hydroxylase: CYP97A3.

Reaction sequence 66:
(1) 3-Phospho-D-glycerate <=> 3-Phosphonooxypyruvate. 3-Phospho-D-glycerate + NAD+ <=> 3-Phosphonooxypyruvate + NADH + H+ (R01513, EC 1.1.1.95). Catalysed by D-3-phosphoglycerate dehydrogenase / 2-oxoglutarate reductase: 114267509, 114273384, 114273386, 114281781, 114311961, 114317477.
(2) 3-Phosphonooxypyruvate <=> O-Phospho-L-serine. O-Phospho-L-serine + 2-Oxoglutarate <=> 3-Phosphonooxypyruvate + L-Glutamate (R04173, EC 2.6.1.52). Catalysed by phosphoserine aminotransferase: 114308277.
(3) O-Phospho-L-serine <=> L-Serine. O-Phospho-L-serine + H2O <=> L-Serine + Orthophosphate (R00582, EC 3.1.3.3). Catalysed by phosphoserine phosphatase: 114262904, 114323061.

Reaction sequence 67:
(1) L-Glutamate <=> 4-Aminobutanoate. L-Glutamate <=> 4-Aminobutanoate + CO2 (R00261, EC 4.1.1.15). Catalysed by glutamate decarboxylase: 114264323, 114264324, 114272853.
(2) 4-Aminobutanoate <=> Succinate semialdehyde. 4-Aminobutanoate + Pyruvate <=> Succinate semialdehyde + L-Alanine (R10178, EC 2.6.1.96). Catalysed by 4-aminobutyrate---pyruvate transaminase: POP2 (114281740).
(3) Succinate semialdehyde <=> Succinate. Succinate semialdehyde + NAD+ + H2O <=> Succinate + NADH + H+ (R00713, EC 1.2.1.24). Catalysed by succinate-semialdehyde dehydrogenase, mitochondrial: ALDH5F1 (114321080).

Reaction sequence 68:
(1) L-Methionine <=> S-Adenosyl-L-methionine. Reaction R00177 (MTO3, 114270648, 114289492, 114296156, 114300863, 114307565), as in step 1 of reaction sequence 17.
(2) S-Adenosyl-L-methionine <=> 1-Aminocyclopropane-1-carboxylate. S-Adenosyl-L-methionine <=> 1-Aminocyclopropane-1-carboxylate + 5'-Methylthioadenosine (R00179, EC 4.4.1.14). Catalysed by 1-aminocyclopropane-1-carboxylate synthase: 114261661, ACS9 (114284227), ACS7 (114312510); 1-aminocyclopropane-1-carboxylate synthase 1/2/6: 114261887, 114275145, 114278008, 114279312, 114307269, 114307286, 114313394, 114316468.
(3) 1-Aminocyclopropane-1-carboxylate <=> Ethylene. 1-Aminocyclopropane-1-carboxylate + Ascorbate + Oxygen <=> Ethylene + Cyanide ion + Dehydroascorbate + CO2 + 2 H2O (R07214, EC 1.14.17.4). Catalysed by aminocyclopropanecarboxylate oxidase: 114256693, 114261019, 114281233, ACO1 (114289476), 114289676, 114299309, 114306545, 114314435, 114316574, 114317275, 114317853.

Reaction sequence 69:
(1) Dimethylallyl diphosphate + Isopentenyl diphosphate <=> Geranyl diphosphate. Dimethylallyl diphosphate + Isopentenyl diphosphate <=> Diphosphate + Geranyl diphosphate (R01658, EC 2.5.1.1). Catalysed by farnesyl diphosphate synthase: 114303254, 114304218; geranylgeranyl diphosphate synthase, type II: 114265646, 114268840, 114276125, 114281224, 114290362, 114307007, 114311220; geranyl diphosphate synthase: 114261021, GPS1 (114294068).
(2) Geranyl diphosphate + Isopentenyl diphosphate <=> trans,trans-Farnesyl diphosphate. Geranyl diphosphate + Isopentenyl diphosphate <=> Diphosphate + trans,trans-Farnesyl diphosphate (R02003, EC 2.5.1.10). Catalysed by farnesyl diphosphate synthase: 114303254, 114304218; geranylgeranyl diphosphate synthase, type II: 114265646, 114268840, 114276125, 114281224, 114290362, 114307007, 114311220.
(3) trans,trans-Farnesyl diphosphate + Isopentenyl diphosphate <=> Geranylgeranyl diphosphate. trans,trans-Farnesyl diphosphate + Isopentenyl diphosphate <=> Diphosphate + Geranylgeranyl diphosphate (R02061, EC 2.5.1.29). Catalysed by geranylgeranyl diphosphate synthase, type II: 114265646, 114268840, 114276125, 114281224, 114290362, 114307007, 114311220.

Reaction sequence 70:
(1) 1D-myo-Inositol 1,3,4-trisphosphate <=> 1D-myo-Inositol 1,3,4,6-tetrakisphosphate. ATP + 1D-myo-Inositol 1,3,4-trisphosphate <=> ADP + 1D-myo-Inositol 1,3,4,6-tetrakisphosphate (R03429, EC 2.7.1.159). Catalysed by inositol-1,3,4-trisphosphate 5/6-kinase / inositol-tetrakisphosphate 1-kinase: 114279310, 114281532, 114299547, 114310839, 114313576; inositol-1,3,4-trisphosphate 5/6-kinase: ITPK4 (114302040).
(2) 1D-myo-Inositol 1,3,4,6-tetrakisphosphate <=> 1D-myo-Inositol 1,3,4,5,6-pentakisphosphate. ATP + 1D-myo-Inositol 1,3,4,6-tetrakisphosphate <=> ADP + 1D-myo-Inositol 1,3,4,5,6-pentakisphosphate (R03478, EC 2.7.1.140). Catalysed by inositol-polyphosphate multikinase: 114267810, 114313245, 114313246.
(3) 1D-myo-Inositol 1,3,4,5,6-pentakisphosphate <=> Phytic acid. Phytic acid + ADP <=> 1D-myo-Inositol 1,3,4,5,6-pentakisphosphate + ATP (R05202, EC 2.7.1.158). Catalysed by inositol-pentakisphosphate 2-kinase: 114279944, 114288632, 114302543.

Reaction sequence 71:
(1) Naringenin <=> Dihydrokaempferol. Naringenin + 2-Oxoglutarate + Oxygen <=> Dihydrokaempferol + Succinate + CO2 (R02444, EC 1.14.11.9). Catalysed by naringenin 3-dioxygenase: 114305452, 114306386.
(2) Dihydrokaempferol <=> cis-3,4-Leucopelargonidin. cis-3,4-Leucopelargonidin + NADP+ <=> Dihydrokaempferol + NADPH + H+ (R03123, EC 1.1.1.219). Catalysed by bifunctional dihydroflavonol 4-reductase/flavanone 4-reductase: DFR (114263316), 114299086, 114299087, 114306385.
(3) cis-3,4-Leucopelargonidin <=> Pelargonidin. cis-3,4-Leucopelargonidin + 2-Oxoglutarate + Oxygen <=> Pelargonidin + Succinate + CO2 + 2 H2O (R04276, EC 1.14.20.4). Catalysed by anthocyanidin synthase: 114274940, 114288034.

Reaction sequence 72:
(1) L-Glutamate <=> L-Glutamyl 5-phosphate. ATP + L-Glutamate <=> ADP + L-Glutamyl 5-phosphate (R00239, EC 2.7.2.11). Catalysed by delta-1-pyrroline-5-carboxylate synthetase: 114268389, 114297402.
(2) L-Glutamyl 5-phosphate <=> L-Glutamate 5-semialdehyde. L-Glutamate 5-semialdehyde + Orthophosphate + NADP+ <=> L-Glutamyl 5-phosphate + NADPH + H+ (R03313, EC 1.2.1.41). Catalysed by delta-1-pyrroline-5-carboxylate synthetase: 114268389, 114297402.
(3) L-Glutamate 5-semialdehyde <=> (S)-1-Pyrroline-5-carboxylate. L-Glutamate 5-semialdehyde <=> (S)-1-Pyrroline-5-carboxylate + H2O (R03314). Non-enzymatic.
(4) (S)-1-Pyrroline-5-carboxylate <=> L-Proline. Reaction R01251 (114261261, 114276844, 114285694, P5CR), as in step 3 of reaction sequence 61.

The pathway described above: Metabolic pathways - Camellia sinensis (tea plant)
KEGG pathway csin01100
